Pyruvate metabolism in Pseudomonas aeruginosa
Subsystem of Pseudomonas_aeruginosa_W70332_SEED_model (liaochen1988/Source_code_for_Pseudomonas_Metabolomics_Paper), a genome-scale metabolic model of Pseudomonas aeruginosa. It holds 15 reactions and 19 genes.
The model file names no subsystems; reactions are grouped by the subsystem or pathway that their identifiers have in BiGG, VMH, KEGG or MetaCyc, so a group may be only a fragment of its pathway.

1. (S)-lactaldehyde:NAD+ oxidoreductase, EC 1.2.1.-, 1.2.1.21, 1.2.1.22
   H2O + NAD + L-Lactaldehyde <-> NADH + 2 H+ + L-Lactate  (cytosol_0)
   Genes: fig|287.6630.peg.4512

2. (S)-Lactate:ferricytochrome-c 2-oxidoreductase, EC 1.1.2.3
   2 Cytochrome c3+ + L-Lactate <-> Pyruvate + 2 H+ + 2 Cytochrome c2+  (cytosol_0)
   Genes: fig|287.6630.peg.2968 or fig|287.6630.peg.5505

3. Lactate ferricytochrome c 2 oxidoreductase, EC 1.1.2.4
   2 Cytochrome c3+ + D-Lactate <-> Pyruvate + 2 H+ + 2 Cytochrome c2+  (cytosol_0)
   Genes: fig|287.6630.peg.2663 or fig|287.6630.peg.4609

4. Pyruvaldehyde:NAD+ oxidoreductase, EC 1.2.1.22, 1.2.1.23, 1.2.1.3
   H2O + NAD + 2-Oxopropanal <-> NADH + Pyruvate + 2 H+  (cytosol_0)
   Genes: fig|287.6630.peg.3180 or fig|287.6630.peg.4257

5. ATP:pyruvate,water phosphotransferase, EC 2.7.9.2
   H2O + ATP + Pyruvate -> Phosphate + AMP + Phosphoenolpyruvate + 3 H+  (cytosol_0)
   Genes: fig|287.6630.peg.3712

6. phosphate oxaloacetate carboxy lyase adding phosphatephosphoenolpyruvate forming, EC 4.1.1.31
   Phosphate + Oxaloacetate + H+ <-> H2O + CO2 + Phosphoenolpyruvate  (cytosol_0)
   Genes: fig|287.6630.peg.1334

7. Lactate NAD oxidoreductase, EC 1.1.1.28
   NAD + D-Lactate <-> NADH + Pyruvate + H+  (cytosol_0)
   Genes: (fig|287.6630.peg.4609 or fig|287.6630.peg.2663) or (fig|287.6630.peg.2663 or fig|287.6630.peg.4609)

8. Lactaldehyde NAD 2 oxidoreductase, EC 1.2.1.23
   H2O + NAD + D-Lactaldehyde <-> NADH + 2 H+ + D-Lactate  (cytosol_0)
   Genes: fig|287.6630.peg.4257 or fig|287.6630.peg.3180

9. diphosphate acetate phosphotransferase, EC 2.7.2.12
   PPi + Acetate <-> Phosphate + Acetylphosphate  (cytosol_0)
   Genes: fig|287.6630.peg.5931

10. S Lactoylglutathione hydrolase, EC 3.1.2.6
   H2O + (R)-S-Lactoylglutathione -> GSH + H+ + D-Lactate  (cytosol_0)
   Genes: fig|287.6630.peg.3661

11. S Lactoylglutathione methylglyoxal lyase isomerizing, EC 4.4.1.5
   (R)-S-Lactoylglutathione <-> GSH + 2-Oxopropanal  (cytosol_0)
   Genes: fig|287.6630.peg.4832 or fig|287.6630.peg.5862 or fig|287.6630.peg.1501

12. acetyl CoA glyoxylate C acetyltransferase thioester hydrolysing carboxymethyl forming, EC 2.3.3.9, 4.1.3.2
   H2O + Acetyl-CoA + Glyoxalate -> CoA + H+ + L-Malate  (cytosol_0)
   Genes: fig|287.6630.peg.524

13. (S)-Malate:(acceptor) oxidoreductase, EC 1.1.5.4
   FAD + H+ + L-Malate <-> Oxaloacetate + FADH2  (cytosol_0)
   Genes: fig|287.6630.peg.5354 or fig|287.6630.peg.1555

14. S malate NAD oxidoreductase decarboxylating, EC 1.1.1.38, 1.1.1.39
   NAD + L-Malate -> NADH + CO2 + Pyruvate  (cytosol_0)
   Genes: fig|287.6630.peg.1535

15. (S)-Malate:NADP+ oxidoreductase(oxaloacetate-decarboxylating), EC 1.1.1.40
   NADP + L-Malate -> NADPH + CO2 + Pyruvate  (cytosol_0)
   Genes: fig|287.6630.peg.5797

Genes: fig|287.6630.peg.5354, fig|287.6630.peg.1555, fig|287.6630.peg.2663, fig|287.6630.peg.4609, fig|287.6630.peg.3180, fig|287.6630.peg.4257, fig|287.6630.peg.3712, fig|287.6630.peg.1334, fig|287.6630.peg.2968, fig|287.6630.peg.5505, fig|287.6630.peg.4512, fig|287.6630.peg.1535, fig|287.6630.peg.5931, fig|287.6630.peg.5797, fig|287.6630.peg.3661, fig|287.6630.peg.524, fig|287.6630.peg.4832, fig|287.6630.peg.5862, fig|287.6630.peg.1501